Transport in Mycoplasmoides pneumoniae M129
Subsystem of iEG158_mpn (mcpalumbo/fasttarget), a genome-scale metabolic model of Mycoplasmoides pneumoniae M129. It holds 80 reactions and 33 genes.
The model file names no subsystems; reactions are grouped by the subsystem or pathway that their identifiers have in BiGG, VMH, KEGG or MetaCyc, so a group may be only a fragment of its pathway.

1. ATP synthase (four protons for one ATP)
   ATP [cytosol] + H2O [cytosol] + 3 H+ [cytosol] → ADP [cytosol] + 4 H+ [extra_organism] + Phosphate [cytosol]
   Genes: MPN_RS03405 and MPN_RS03410 and MPN_RS03415 and MPN_RS03420 and MPN_RS03425 and MPN_RS03430 and MPN_RS03435 and MPN_RS03440

2. Cytidine transport in via proton symport
   Cytidine [extra_organism] + H+ [extra_organism] ⇌ Cytidine [cytosol] + H+ [cytosol]

3. Uracil transport in via proton symport
   H+ [extra_organism] + Uracil [extra_organism] ⇌ H+ [cytosol] + Uracil [cytosol]

4. NH3 export
   Ammonia [cytosol] ⇌ Ammonia [extra_organism]

5. L-cysteine transport via ABC system, EC 3.6.3.21
   ATP [cytosol] + L-Cysteine [extra_organism] + H2O [cytosol] → ADP [cytosol] + L-Cysteine [cytosol] + H+ [cytosol] + Phosphate [cytosol]

6. folate transporter
   ATP [cytosol] + Folate [extra_organism] + H2O [cytosol] → ADP [cytosol] + Folate [cytosol] + H+ [cytosol] + Phosphate [cytosol]

7. adenosine 3 5 bisphosphate transport FAKE
   ATP [cytosol] + H2O [cytosol] + Adenosine 3',5'-bisphosphate [extra_organism] → ADP [cytosol] + H+ [cytosol] + Adenosine 3',5'-bisphosphate [cytosol] + Phosphate [cytosol]

8. Phosphate transport
   Phosphate [cytosol] → Phosphate [extra_organism]

9. D-mannose transport via PEP:Pyr PTS
   D-Mannose [extra_organism] + Phosphoenolpyruvate [cytosol] → D-Mannose 6-phosphate [cytosol] + Pyruvate [cytosol]
   Genes: MPN_RS00425

10. Ascorbate PTS
   L-Ascorbate [extra_organism] + 2 H+ [cytosol] + Phosphoenolpyruvate [cytosol] → L-ascorbate-6-phosphate [cytosol] + Pyruvate [cytosol]
   Genes: MPN_RS02815 and MPN_RS02820 and MPN_RS02825

11. D-fructose transport via PEP:Pyr PTS
   D-Fructose [extra_organism] + Phosphoenolpyruvate [cytosol] → D-Fructose 1-phosphate [cytosol] + Pyruvate [cytosol]
   Genes: MPN_RS00425

12. Phosphate transport via ABC system, EC 3.6.3.27
   ATP [cytosol] + H2O [cytosol] + Phosphate [extra_organism] → ADP [cytosol] + H+ [cytosol] + 2 Phosphate [cytosol]
   Genes: MPN_RS03465 and MPN_RS03470 and MPN_RS03475

13. L-glutamine transport via ABC system
   ATP [cytosol] + L-Glutamine [extra_organism] + H2O [cytosol] → ADP [cytosol] + L-Glutamine [cytosol] + H+ [cytosol] + Phosphate [cytosol]

14. riboflavin transporter
   ATP [cytosol] + H2O [cytosol] + Riboflavin [extra_organism] → ADP [cytosol] + H+ [cytosol] + Phosphate [cytosol] + Riboflavin [cytosol]

15. pantetheine transporter
   ATP [cytosol] + H2O [cytosol] + Pantetheine [extra_organism] → ADP [cytosol] + H+ [cytosol] + Phosphate [cytosol] + Pantetheine [cytosol]

16. Mannitol transport via PEP:Pyr PTS
   D-Mannitol [extra_organism] + Phosphoenolpyruvate [cytosol] → D-Mannitol 1-phosphate [cytosol] + Pyruvate [cytosol]
   Genes: MPN_RS03680 and MPN_RS03690

17. L serine reversible transport via proton symport
   H+ [cytosol] + L-Serine [cytosol] → H+ [extra_organism] + L-Serine [extra_organism]

18. doubling energy mpn
   Biomass [cytosol] + 25 ATP [cytosol] + 25 H2O [cytosol] → Biomass [extra_organism] + 25 ADP [cytosol] + 25 H+ [cytosol] + 25 Phosphate [cytosol]

19. L-alanine transport via ABC system
   L-Alanine [extra_organism] + ATP [cytosol] + H2O [cytosol] → ADP [cytosol] + L-Alanine [cytosol] + H+ [cytosol] + Phosphate [cytosol]

20. D-glucose transport via PEP:Pyr PTS
   D-Glucose [extra_organism] + Phosphoenolpyruvate [cytosol] → D-Glucose 6-phosphate [cytosol] + Pyruvate [cytosol]
   Genes: MPN_RS03560 and MPN_RS01165

21. Sn-Glycerol 3-phosphate transport via ABC system, EC 3.6.3.20
   ATP [cytosol] + Glycerol 3-phosphate [extra_organism] + H2O [cytosol] → ADP [cytosol] + Glycerol 3-phosphate [cytosol] + H+ [cytosol] + Phosphate [cytosol]
   Genes: MPN_RS00770 and MPN_RS00775 and MPN_RS00780 and MPN_RS00785

22. methylated dna exchange
   DNA 5-methylcytosine [cytosol] → DNA 5-methylcytosine [extra_organism]
   Genes: unknown gene

23. Thymine t2
   H+ [extra_organism] + Thymine [extra_organism] → H+ [cytosol] + Thymine [cytosol]
   Genes: unknown gene

24. Thiamine transport via ABC system
   ATP [cytosol] + H2O [cytosol] + Thiamin [extra_organism] → ADP [cytosol] + H+ [cytosol] + Phosphate [cytosol] + Thiamin [cytosol]
   Genes: unknown gene

25. Acetate export (Mpn)
   Acetate [cytosol] → Acetate [extra_organism]

26. L-proline transport via ABC system
   ATP [cytosol] + H2O [cytosol] + L-Proline [extra_organism] → ADP [cytosol] + H+ [cytosol] + Phosphate [cytosol] + L-Proline [cytosol]
   Genes: unknown gene

27. pyridoxal transporter
   Pyridoxal [extra_organism] → Pyridoxal [cytosol]
   Genes: unknown gene

28. L threonine reversible transport via proton symport
   H+ [cytosol] + L-Threonine [cytosol] → H+ [extra_organism] + L-Threonine [extra_organism]
   Genes: unknown gene

29. CLt
   Chloride [extra_organism] + 2 H+ [cytosol] ⇌ Chloride [cytosol] + 2 H+ [extra_organism]
   Genes: unknown gene

30. COAt
   CoA [extra_organism] ⇌ CoA [cytosol]
   Genes: unknown gene

31. Copper transport via ABC system, EC 3.6.3.4
   ATP [cytosol] + Copper [extra_organism] + H2O [cytosol] → ADP [cytosol] + Copper [cytosol] + H+ [cytosol] + Phosphate [cytosol]
   Genes: unknown gene

32. D-glucose transport via ABC system, EC 3.6.3.17
   ATP [cytosol] + D-Glucose [extra_organism] + H2O [cytosol] → ADP [cytosol] + D-Glucose [cytosol] + H+ [cytosol] + Phosphate [cytosol]
   Genes: unknown gene

33. lysdnt
   Lysidine [cytosol] ⇌ Lysidine [extra_organism]
   Genes: unknown gene

34. Magnesium transport via ABC system, EC 3.6.3.2
   ATP [cytosol] + H2O [cytosol] + Magnesium [extra_organism] → ADP [cytosol] + H+ [cytosol] + Magnesium [cytosol] + Phosphate [cytosol]
   Genes: MPN_RS01180

35. Mnabc
   ATP [cytosol] + H2O [cytosol] + Manganese [extra_organism] → ADP [cytosol] + H+ [cytosol] + Manganese [cytosol] + Phosphate [cytosol]

36. Molybdate transport via ABC system, EC 3.6.3.29
   ATP [cytosol] + H2O [cytosol] + Molybdate [extra_organism] → ADP [cytosol] + H+ [cytosol] + Molybdate [cytosol] + Phosphate [cytosol]

37. Niabc
   ATP [cytosol] + H2O [cytosol] + Nickel [extra_organism] → ADP [cytosol] + H+ [cytosol] + Nickel [cytosol] + Phosphate [cytosol]
   Genes: MPN_RS01085

38. Putrescine transport via ABC system, EC 3.6.3.31
   ATP [cytosol] + H2O [cytosol] + Putrescine [extra_organism] → ADP [cytosol] + H+ [cytosol] + Phosphate [cytosol] + Putrescine [cytosol]
   Genes: MPN_RS00305

39. D-ribose transport via ABC system, EC 3.6.3.17
   ATP [cytosol] + H2O [cytosol] + D-Ribose [extra_organism] → ADP [cytosol] + H+ [cytosol] + Phosphate [cytosol] + D-Ribose [cytosol]
   Genes: MPN_RS01425 and MPN_RS01430 and MPN_RS01435

40. Sulfate transport via ABC system, EC 3.6.3.25
   ATP [cytosol] + H2O [cytosol] + Sulfate [extra_organism] → ADP [cytosol] + H+ [cytosol] + Phosphate [cytosol] + Sulfate [cytosol]
   Genes: MPN_RS03855

41. Spermidine transport via ABC system, EC 3.6.3.31
   ATP [cytosol] + H2O [cytosol] + Spermidine [extra_organism] → ADP [cytosol] + H+ [cytosol] + Phosphate [cytosol] + Spermidine [cytosol]
   Genes: MPN_RS00305 and MPN_RS00310 and MPN_RS00315

42. Zinc transport via ABC system, EC 3.6.3.5
   ATP [cytosol] + H2O [cytosol] + Zinc [extra_organism] → ADP [cytosol] + H+ [cytosol] + Phosphate [cytosol] + Zinc [cytosol]
   Genes: unknown gene

43. pc160abc
   ATP [cytosol] + H2O [cytosol] + Phosphatidylcholine(16:0/16:0) [extra_organism] → ADP [cytosol] + H+ [cytosol] + Phosphatidylcholine(16:0/16:0) [cytosol] + Phosphate [cytosol]
   Genes: MPN_RS02390

44. pc161abc
   ATP [cytosol] + H2O [cytosol] + Phosphatidylcholine(16:1(9Z)/16:1(9Z)) [extra_organism] → ADP [cytosol] + H+ [cytosol] + Phosphatidylcholine(16:1(9Z)/16:1(9Z)) [cytosol] + Phosphate [cytosol]
   Genes: MPN_RS02390

45. pc180abc
   ATP [cytosol] + H2O [cytosol] + Phosphatidylcholine(18:0/18:0) [extra_organism] → ADP [cytosol] + H+ [cytosol] + Phosphatidylcholine(18:0/18:0) [cytosol] + Phosphate [cytosol]
   Genes: MPN_RS02390

46. pc181_9abc
   ATP [cytosol] + H2O [cytosol] + Phosphatidylcholine(18:1(9Z)/18:1(9Z)) [extra_organism] → ADP [cytosol] + H+ [cytosol] + Phosphatidylcholine(18:1(9Z)/18:1(9Z)) [cytosol] + Phosphate [cytosol]
   Genes: MPN_RS02390

47. pc182_9_12abc
   ATP [cytosol] + H2O [cytosol] + Phosphatidylcholine(18:2(9Z,12Z)/18:2(9Z,12Z)) [extra_organism] → ADP [cytosol] + H+ [cytosol] + Phosphatidylcholine(18:2(9Z,12Z)/18:2(9Z,12Z)) [cytosol] + Phosphate [cytosol]
   Genes: MPN_RS02390

48. pc183abc
   ATP [cytosol] + H2O [cytosol] + phosphatidylcholine (n-C18:3) [extra_organism] → ADP [cytosol] + H+ [cytosol] + phosphatidylcholine (n-C18:3) [cytosol] + Phosphate [cytosol]
   Genes: MPN_RS02390

49. clpn181t
   Cardiolipin (tetraoctadec-11-enoyl, n-C18:1) [extra_organism] ⇌ Cardiolipin (tetraoctadec-11-enoyl, n-C18:1) [cytosol]
   Genes: unknown gene

50. clpn182t
   Cardiolipin (18:2/18:2/18:2/18:2) [extra_organism] ⇌ Cardiolipin (18:2/18:2/18:2/18:2) [cytosol]
   Genes: unknown gene

51. sphng160t
   Sphingomyelin C16:0 [extra_organism] ⇌ Sphingomyelin C16:0 [cytosol]
   Genes: unknown gene

52. sphng161t
   Sphingomyelin C16:1 [extra_organism] ⇌ Sphingomyelin C16:1 [cytosol]
   Genes: unknown gene

53. sphng180t
   Sphingomyelin C18:0 [extra_organism] ⇌ Sphingomyelin C18:0 [cytosol]
   Genes: unknown gene

54. sphng181t
   Sphingomyelin C18:1 [extra_organism] ⇌ Sphingomyelin C18:1 [cytosol]
   Genes: unknown gene

55. sphng182t
   Sphingomyelin C18:2 [extra_organism] ⇌ Sphingomyelin C18:2 [cytosol]
   Genes: unknown gene

56. sphng200t
   Sphingomyelin C20:0 [extra_organism] ⇌ Sphingomyelin C20:0 [cytosol]
   Genes: unknown gene

57. sphng240t
   Sphingomyelin C20:4 [extra_organism] ⇌ Sphingomyelin C20:4 [cytosol]
   Genes: unknown gene

58. protonLeak
   H+ [extra_organism] ⇌ H+ [cytosol]

59. L-histidine reversible transport via proton symport
   H+ [cytosol] + L-Histidine [cytosol] → H+ [extra_organism] + L-Histidine [extra_organism]

60. L-histidine transport via ABC system, EC 3.6.3.21
   ATP [cytosol] + H2O [cytosol] + L-Histidine [extra_organism] → ADP [cytosol] + H+ [cytosol] + L-Histidine [cytosol] + Phosphate [cytosol]

61. L isoleucine reversible transport via proton symport
   H+ [cytosol] + L-Isoleucine [cytosol] → H+ [extra_organism] + L-Isoleucine [extra_organism]

62. L-isoleucine transport via ABC system
   ATP [cytosol] + H2O [cytosol] + L-Isoleucine [extra_organism] → ADP [cytosol] + H+ [cytosol] + L-Isoleucine [cytosol] + Phosphate [cytosol]

63. L aspartate reversible transport via proton symport
   L-Aspartate [cytosol] + H+ [cytosol] → L-Aspartate [extra_organism] + H+ [extra_organism]

64. L-aspartate transport via ABC system, EC 3.6.3.21
   L-Aspartate [extra_organism] + ATP [cytosol] + H2O [cytosol] → ADP [cytosol] + L-Aspartate [cytosol] + H+ [cytosol] + Phosphate [cytosol]

65. L phenylalanine reversible transport via proton symport
   H+ [cytosol] + L-Phenylalanine [cytosol] → H+ [extra_organism] + L-Phenylalanine [extra_organism]

66. PHEabc
   ATP [cytosol] + H2O [cytosol] + L-Phenylalanine [extra_organism] → ADP [cytosol] + H+ [cytosol] + L-Phenylalanine [cytosol] + Phosphate [cytosol]

67. L glutamate transport via proton symport reversible
   L-Glutamate [cytosol] + H+ [cytosol] → L-Glutamate [extra_organism] + H+ [extra_organism]

68. L-glutamate transport via ABC system, EC 3.6.3.21
   ATP [cytosol] + L-Glutamate [extra_organism] + H2O [cytosol] → ADP [cytosol] + L-Glutamate [cytosol] + H+ [cytosol] + Phosphate [cytosol]

69. L-asparagine reversible transport via proton symport
   L-Asparagine [cytosol] + H+ [cytosol] → L-Asparagine [extra_organism] + H+ [extra_organism]

70. L-asparagine transport via ABC system
   L-Asparagine [extra_organism] + ATP [cytosol] + H2O [cytosol] → ADP [cytosol] + L-Asparagine [cytosol] + H+ [cytosol] + Phosphate [cytosol]

71. TYRabc
   ATP [cytosol] + H2O [cytosol] + L-Tyrosine [extra_organism] → ADP [cytosol] + H+ [cytosol] + Phosphate [cytosol] + L-Tyrosine [cytosol]

72. L-tyrosine reversible transport via proton symport
   H+ [cytosol] + L-Tyrosine [cytosol] → H+ [extra_organism] + L-Tyrosine [extra_organism]
   Genes: unknown gene

73. TRPabc
   ATP [cytosol] + H2O [cytosol] + L-Tryptophan [extra_organism] → ADP [cytosol] + H+ [cytosol] + Phosphate [cytosol] + L-Tryptophan [cytosol]

74. L-tryptophan reversible transport via proton symport
   H+ [cytosol] + L-Tryptophan [cytosol] → H+ [extra_organism] + L-Tryptophan [extra_organism]

75. L-leucine transport via ABC system
   ATP [cytosol] + H2O [cytosol] + L-Leucine [extra_organism] → ADP [cytosol] + H+ [cytosol] + L-Leucine [cytosol] + Phosphate [cytosol]

76. L-leucine reversible transport via proton symport
   H+ [cytosol] + L-Leucine [cytosol] → H+ [extra_organism] + L-Leucine [extra_organism]
   Genes: unknown gene

77. L-methionine transport via ABC system
   ATP [cytosol] + H2O [cytosol] + L-Methionine [extra_organism] → ADP [cytosol] + H+ [cytosol] + L-Methionine [cytosol] + Phosphate [cytosol]

78. MET2t (R)
   H+ [cytosol] + L-Methionine [cytosol] → H+ [extra_organism] + L-Methionine [extra_organism]
   Genes: unknown gene

79. L-valine transport via ABC system
   ATP [cytosol] + H2O [cytosol] + L-Valine [extra_organism] → ADP [cytosol] + H+ [cytosol] + Phosphate [cytosol] + L-Valine [cytosol]

80. L valine reversible transport via proton symport
   H+ [cytosol] + L-Valine [cytosol] → H+ [extra_organism] + L-Valine [extra_organism]

Genes: MPN_RS03405, MPN_RS03410, MPN_RS03415, MPN_RS03420, MPN_RS03425, MPN_RS03430, MPN_RS03435, MPN_RS03440, MPN_RS00425, MPN_RS02815, MPN_RS02820, MPN_RS02825, MPN_RS03465, MPN_RS03470, MPN_RS03475, MPN_RS03680, MPN_RS03690, MPN_RS03560, MPN_RS01165, MPN_RS00770, MPN_RS00775, MPN_RS00780, MPN_RS00785, MPN_RS01180, MPN_RS01085, MPN_RS00305, MPN_RS01425, MPN_RS01430, MPN_RS01435, MPN_RS03855, MPN_RS00310, MPN_RS00315, MPN_RS02390